Biotin metabolism in Enterococcus faecalis ERV68
Subsystem of AGORA2 Enterococcus faecalis ERV68, a genome-scale metabolic model of Enterococcus faecalis ERV68, version 2.01. It holds 3 reactions and 7 genes.

1. Biotin-amide amidohydrolase (BAAH)
   Biotin amide + H2O <-> Biotin + Ammonium  (cytosol)
   Genes: HMPREF1338_RS07760 or HMPREF1338_RS04610

2. biotin-carboxyl-carrier-protein:carbon-dioxide ligase (ADP-forming) (BTNCLi)
   Holocarboxylase (biotin covalent bound to Lys residue of apoC) + ATP + Bicarbonate -> ADP + Carboxybiotin-carboxyl-carrier protein + H+ + phosphate  (cytosol)
   Genes: (HMPREF1338_RS12745 and HMPREF1338_RS12735 and unknown gene and HMPREF1338_RS13460) or (WP_002382795.1 or WP_002379523.1)

3. Biotinidase (Biotin) (BTND1), EC 3.5.1.12
   Biocytin + H2O -> Biotin + L-lysine  (cytosol)
   Genes: HMPREF1338_RS04610 or HMPREF1338_RS07760

Genes: HMPREF1338_RS07760, HMPREF1338_RS04610, HMPREF1338_RS12745, HMPREF1338_RS12735, HMPREF1338_RS13460, WP_002382795.1, WP_002379523.1